A KEGG organism pathway
Organism: Sinorhizobium sp. RAC02 (Prokaryotes > Bacteria > Alphaproteobacteria > Sinorhizobium)
Derived from the reference map by orthology, which does not show that the pathway is active here.

## Reaction sequence 1
1) D-Fructose 6-phosphate => D-Glucosamine 6-phosphate. L-Glutamine + D-Fructose 6-phosphate <=> L-Glutamate + D-Glucosamine 6-phosphate (R00768, EC 2.6.1.16). Catalysed by glutamine---fructose-6-phosphate transaminase (isomerizing): BSY16_654, glmS (BSY16_1124).
2) D-Glucosamine 6-phosphate <=> alpha-D-Glucosamine 1-phosphate. alpha-D-Glucosamine 1-phosphate <=> D-Glucosamine 6-phosphate (R02060, EC 5.4.2.10). Catalysed by phosphoglucosamine mutase: glmM (BSY16_3945).
3) alpha-D-Glucosamine 1-phosphate => N-Acetyl-alpha-D-glucosamine 1-phosphate. Acetyl-CoA + alpha-D-Glucosamine 1-phosphate <=> CoA + N-Acetyl-alpha-D-glucosamine 1-phosphate (R05332, EC 2.3.1.157). Catalysed by bifunctional UDP-N-acetylglucosamine pyrophosphorylase / glucosamine-1-phosphate N-acetyltransferase: glmU (BSY16_1123).
4) N-Acetyl-alpha-D-glucosamine 1-phosphate => UDP-N-acetyl-alpha-D-glucosamine. UTP + N-Acetyl-alpha-D-glucosamine 1-phosphate <=> Diphosphate + UDP-N-acetyl-alpha-D-glucosamine (R00416, EC 2.7.7.23). Catalysed by bifunctional UDP-N-acetylglucosamine pyrophosphorylase / glucosamine-1-phosphate N-acetyltransferase: glmU.
5) UDP-N-acetyl-alpha-D-glucosamine => UDP-N-acetyl-3-(1-carboxyvinyl)-D-glucosamine. Phosphoenolpyruvate + UDP-N-acetyl-alpha-D-glucosamine <=> UDP-N-acetyl-3-(1-carboxyvinyl)-D-glucosamine + Orthophosphate (R00660, EC 2.5.1.7). Catalysed by UDP-N-acetylglucosamine 1-carboxyvinyltransferase: murA (BSY16_2630).
6) UDP-N-acetyl-3-(1-carboxyvinyl)-D-glucosamine => UDP-N-acetylmuramate. UDP-N-acetylmuramate + NAD+ <=> UDP-N-acetyl-3-(1-carboxyvinyl)-D-glucosamine + NADH + H+ (R03191, EC 1.3.1.98). Catalysed by UDP-N-acetylmuramate dehydrogenase: murB (BSY16_622). Alternatively: UDP-N-acetylmuramate + NADP+ <=> UDP-N-acetyl-3-(1-carboxyvinyl)-D-glucosamine + NADPH + H+ (R03192, EC 1.3.1.98). Catalysed by UDP-N-acetylmuramate dehydrogenase: murB.

## Reaction sequence 2
1) alpha-D-Glucose => alpha-D-Glucose 6-phosphate. ATP + alpha-D-Glucose <=> ADP + alpha-D-Glucose 6-phosphate (R01786, EC 2.7.1.2). Catalysed by glucokinase: glk (BSY16_3027); glucokinase: BSY16_6021.
2) alpha-D-Glucose 6-phosphate <=> D-Glucose 1-phosphate. D-Glucose 1-phosphate <=> alpha-D-Glucose 6-phosphate (R00959, EC 5.4.2.2). Catalysed by phosphoglucomutase: pgm (BSY16_3831).
3) D-Glucose 1-phosphate <=> UDP-glucose. UTP + D-Glucose 1-phosphate <=> Diphosphate + UDP-glucose (R00289, EC 2.7.7.9). Catalysed by UTP--glucose-1-phosphate uridylyltransferase: BSY16_5165, galU (BSY16_3868).

## Reaction sequence 3
1) UDP-glucose => UDP-glucuronate. UDP-glucose + H2O + 2 NAD+ <=> UDP-glucuronate + 2 NADH + 2 H+ (R00286, EC 1.1.1.22). Catalysed by UDPglucose 6-dehydrogenase: BSY16_5284.
2) UDP-glucuronate <=> UDP-D-galacturonate (R01385, EC 5.1.3.6). Catalysed by UDP-glucuronate 4-epimerase: BSY16_5285.

## Reaction sequence 4
1) UDP-glucose <=> UDP-alpha-D-galactose (R00291, EC 5.1.3.2). Catalysed by UDP-glucose 4-epimerase: galE (BSY16_2641).
2) UDP-alpha-D-galactose <=> UDP-alpha-D-galactofuranose (R00505, EC 5.4.99.9). Catalysed by UDP-galactopyranose mutase: glf (BSY16_2500).

## Reaction sequence 5 (genes listed for only part of it)
1) 1,6-Anhydro-N-acetyl-beta-muramate => N-Acetylmuramic acid 6-phosphate. ATP + 1,6-Anhydro-N-acetyl-beta-muramate + H2O <=> ADP + N-Acetylmuramic acid 6-phosphate (R12755, EC 2.7.1.170). Catalysed by anhydro-N-acetylmuramic acid kinase: BSY16_1334.
2) N-Acetylmuramic acid 6-phosphate => N-Acetylmuramate. Reaction R11785. No gene is listed for this step.
3) N-Acetylmuramate => N-Acetylmuramic acid alpha-1-phosphate. N-Acetylmuramate + ATP <=> N-Acetylmuramic acid alpha-1-phosphate + ADP (R11024, EC 2.7.1.221). Catalysed by N-acetylmuramate 1-kinase: BSY16_3135.
4) N-Acetylmuramic acid alpha-1-phosphate => UDP-N-acetylmuramate. N-Acetylmuramic acid alpha-1-phosphate + UTP <=> UDP-N-acetylmuramate + Diphosphate (R11025, EC 2.7.7.99). Catalysed by N-acetyl-alpha-D-muramate 1-phosphate uridylyltransferase: BSY16_3136.

## Reaction sequence 6 (genes listed for only part of it)
1) D-Mannose => D-Mannose 6-phosphate. Reaction R01326. No gene is listed for this step.
2) D-Mannose 6-phosphate <=> D-Mannose 1-phosphate (R01818, EC 5.4.2.8). Catalysed by phosphomannomutase: BSY16_2962.
3) D-Mannose 1-phosphate <=> GDP-mannose. GTP + D-Mannose 1-phosphate <=> Diphosphate + GDP-mannose (R00885, EC 2.7.7.13). Catalysed by mannose-1-phosphate guanylyltransferase: BSY16_3445.

## Further reactions
* D-Glucosamine 6-phosphate => D-Fructose 6-phosphate. D-Glucosamine 6-phosphate + H2O <=> D-Fructose 6-phosphate + Ammonia (R00765, EC 3.5.99.6). Catalysed by glucosamine-6-phosphate deaminase: BSY16_6022.
* N-Acetyl-D-glucosamine 6-phosphate => D-Glucosamine 6-phosphate. N-Acetyl-D-glucosamine 6-phosphate + H2O <=> D-Glucosamine 6-phosphate + Acetate (R02059, EC 3.5.1.25). Catalysed by N-acetylglucosamine-6-phosphate deacetylase: nagA (BSY16_6033), nagA (BSY16_653).
* N-Acetyl-D-glucosamine => N-Acetyl-alpha-D-glucosamine 1-phosphate. N-Acetyl-D-glucosamine + ATP <=> N-Acetyl-alpha-D-glucosamine 1-phosphate + ADP (R08968, EC 2.7.1.162, 2.7.1.-). Catalysed by N-acetylmuramate 1-kinase: BSY16_3135.
* D-Glucosamine => D-Glucosamine 6-phosphate. ATP + D-Glucosamine <=> ADP + D-Glucosamine 6-phosphate (R01961, EC 2.7.1.8). Catalysed by glucosamine kinase: BSY16_656.
* Chitobiose => N-Acetyl-D-glucosamine. Chitobiose + H2O <=> 2 N-Acetyl-D-glucosamine (R00022, EC 3.2.1.52). Catalysed by beta-N-acetylhexosaminidase: BSY16_1012, BSY16_5504; hexosaminidase: BSY16_4878.
* N-Acetylmuramic acid 6-phosphate <=> N-Acetyl-D-glucosamine 6-phosphate. (R)-Lactate + N-Acetyl-D-glucosamine 6-phosphate <=> N-Acetylmuramic acid 6-phosphate + H2O (R08555, EC 4.2.1.126). Catalysed by N-acetylmuramic acid 6-phosphate etherase: BSY16_657.
* alpha-D-Glucose 6-phosphate <=> beta-D-Fructose 6-phosphate (R02740, EC 5.3.1.9). Catalysed by glucose-6-phosphate isomerase: BSY16_2720.
* alpha-D-Glucose 6-phosphate <=> D-Fructose 6-phosphate (R13199, EC 5.3.1.9). Catalysed by glucose-6-phosphate isomerase: BSY16_2720.
* D-Glucose 1-phosphate <=> ADP-glucose. ATP + D-Glucose 1-phosphate <=> Diphosphate + ADP-glucose (R00948, EC 2.7.7.27). Catalysed by glucose-1-phosphate adenylyltransferase: glgC (BSY16_3833).
* 1,4-beta-D-Xylan => D-Xylose. D-Xylose + 1,4-beta-D-Xylan <=> 1,4-beta-D-Xylan + H2O (R01433, EC 3.2.1.37). Catalysed by xylan 1,4-beta-xylosidase: BSY16_830.
* UDP-L-arabinose <=> UDP-L-arabinofuranose (R09009, EC 5.4.99.9). Catalysed by UDP-galactopyranose mutase: glf.
* D-Mannose => D-Mannose 6-phosphate. Protein N(pi)-phospho-L-histidine + D-Mannose <=> Protein histidine + D-Mannose 6-phosphate (R02630, EC 2.7.1.191). Catalysed by mannose PTS system EIIA component: BSY16_3131.
* GDP-L-fucose <=> GDP-4-dehydro-6-deoxy-D-mannose. GDP-L-fucose + NADP+ <=> GDP-4-dehydro-6-deoxy-D-mannose + NADPH + H+ (R05692, EC 1.1.1.271). Catalysed by GDP-L-fucose synthase: BSY16_402.
* D-Fructose => D-Fructose 6-phosphate. ATP + D-Fructose <=> ADP + D-Fructose 6-phosphate (R00760, EC 2.7.1.4). Catalysed by fructokinase: BSY16_2722.

## Other genes on the map
* neuC (BSY16_2626): UDP-N-acetyl-D-glucosamine 2-epimerase, UDP-hydrolysing [K08068; EC 3.2.1.183]
* BSY16_5224: nucleotide sugar dehydrogenase family protein [K13015; EC 1.1.1.136]
* pseB (BSY16_5641): UDP-N-acetylglucosamine 4,6-dehydratase [K15894; EC 4.2.1.115]
* pseF (BSY16_5648): pseudaminic acid cytidylyltransferase [K15899; EC 2.7.7.81]
* BSY16_2621: cytidylyltransferase family protein [K18431; EC 2.7.7.82]
* gmd (BSY16_404): GDP-mannose 4,6-dehydratase [K01711; EC 4.2.1.47]

The pathway described above: Amino sugar and nucleotide sugar metabolism - Sinorhizobium sp. RAC02
KEGG pathway six00520
Class: Metabolism > Glycan biosynthesis and metabolism

## Modules complete in this genome
* UDP-Glc biosynthesis, Glc => UDP-Glc (M00549)
* UDP-GlcNAc biosynthesis, prokaryotes, Fru-6P => UDP-GlcNAc (M00909)
* UDP-MurNAc biosynthesis, Fru-6P => UDP-MurNAc (M00995)
* UDP-GlcA/GalA biosynthesis, UDP-Glc => UDP-GlcA => UDP-GalA (M00999)
* UDP-Galf biosynthesis, UDP-Glc => UDP-Galf (M01004)
